PlantCoreMetabolism v1.3.0 (NAMlab/PlantEd): argininebiosynthesisII(acetylcycle)
Organism: an organism or community that the file does not name
21 reactions.

- ACETYL-GLU + 0.1 H+ + ATP -> N-ACETYL-GLUTAMYL-P + ADP in the plastid. ACETYLGLUTKIN-RXN:Acetylglutamate kinase (EC 2.7.2.8), no gene assigned.
- H+ + N-ACETYL-GLUTAMYL-P + NADPH -> NADP + Pi + CPD-469 in the plastid. N-ACETYLGLUTPREDUCT-RXN:N-acetyl-γ-glutamyl-phosphate reductase (EC 1.2.1.38), no gene assigned.
- GLT + CPD-469 -> N-ALPHA-ACETYLORNITHINE + 2-KETOGLUTARATE in the plastid. ACETYLORNTRANSAM-RXN:Acetylornithine aminotransferase (EC 2.6.1.11), no gene assigned.
- GLT + N-ALPHA-ACETYLORNITHINE -> ACETYL-GLU + L-ORNITHINE in the plastid. GLUTAMATE-N-ACETYLTRANSFERASE-RXN:Glutamate N-acetyltransferase (EC 2.3.1.35), no gene assigned.
- L-ORNITHINE + CARBAMOYL-P <-> H+ + Pi + L-CITRULLINE in the plastid. ORNCARBAMTRANSFER-RXN:Ornithine carbamoyltransferase (EC 2.1.3.3), no gene assigned.
- L-ASPARTATE + L-CITRULLINE + ATP -> 1.55 H+ + AMP + L-ARGININO-SUCCINATE + PPI in the plastid. ARGSUCCINSYN-RXN:argininosuccinate synthetase (EC 6.3.4.5), no gene assigned.
- L-ARGININO-SUCCINATE -> 0.07 H+ + FUM + ARG in the plastid. ARGSUCCINLYA-RXN:Argininosuccinate lyase (EC 4.3.2.1), no gene assigned.
- ACETYL-GLU + 0.1 H+ + ATP -> N-ACETYL-GLUTAMYL-P + ADP in the plastid. ACETYLGLUTKIN-RXN:Acetylglutamate kinase (EC 2.7.2.8), no gene assigned.
- H+ + N-ACETYL-GLUTAMYL-P + NADPH -> CPD-469 + NADP + Pi in the plastid. N-ACETYLGLUTPREDUCT-RXN:N-acetyl-γ-glutamyl-phosphate reductase (EC 1.2.1.38), no gene assigned.
- GLT + CPD-469 -> N-ALPHA-ACETYLORNITHINE + 2-KETOGLUTARATE in the plastid. ACETYLORNTRANSAM-RXN:Acetylornithine aminotransferase (EC 2.6.1.11), no gene assigned.
- GLT + N-ALPHA-ACETYLORNITHINE -> ACETYL-GLU + L-ORNITHINE in the plastid. GLUTAMATE-N-ACETYLTRANSFERASE-RXN:Glutamate N-acetyltransferase (EC 2.3.1.35), no gene assigned.
- L-ORNITHINE + CARBAMOYL-P <-> H+ + Pi + L-CITRULLINE in the plastid. ORNCARBAMTRANSFER-RXN:Ornithine carbamoyltransferase (EC 2.1.3.3), no gene assigned.
- L-ASPARTATE + L-CITRULLINE + ATP -> L-ARGININO-SUCCINATE + 1.55 H+ + AMP + PPI in the plastid. ARGSUCCINSYN-RXN:argininosuccinate synthetase (EC 6.3.4.5), no gene assigned.
- L-ARGININO-SUCCINATE -> ARG + 0.07 H+ + FUM in the plastid. ARGSUCCINLYA-RXN:Argininosuccinate lyase (EC 4.3.2.1), no gene assigned.
- ACETYL-GLU + 0.1 H+ + ATP -> N-ACETYL-GLUTAMYL-P + ADP in the plastid. ACETYLGLUTKIN-RXN:Acetylglutamate kinase (EC 2.7.2.8), no gene assigned.
- H+ + N-ACETYL-GLUTAMYL-P + NADPH -> CPD-469 + NADP + Pi in the plastid. N-ACETYLGLUTPREDUCT-RXN:N-acetyl-γ-glutamyl-phosphate reductase (EC 1.2.1.38), no gene assigned.
- GLT + CPD-469 -> N-ALPHA-ACETYLORNITHINE + 2-KETOGLUTARATE in the plastid. ACETYLORNTRANSAM-RXN:Acetylornithine aminotransferase (EC 2.6.1.11), no gene assigned.
- GLT + N-ALPHA-ACETYLORNITHINE -> ACETYL-GLU + L-ORNITHINE in the plastid. GLUTAMATE-N-ACETYLTRANSFERASE-RXN:Glutamate N-acetyltransferase (EC 2.3.1.35), no gene assigned.
- L-ORNITHINE + CARBAMOYL-P <-> H+ + Pi + L-CITRULLINE in the plastid. ORNCARBAMTRANSFER-RXN:Ornithine carbamoyltransferase (EC 2.1.3.3), no gene assigned.
- L-ASPARTATE + L-CITRULLINE + ATP -> L-ARGININO-SUCCINATE + 1.55 H+ + AMP + PPI in the plastid. ARGSUCCINSYN-RXN:argininosuccinate synthetase (EC 6.3.4.5), no gene assigned.
- L-ARGININO-SUCCINATE -> ARG + 0.07 H+ + FUM in the plastid. ARGSUCCINLYA-RXN:Argininosuccinate lyase (EC 4.3.2.1), no gene assigned.